A KEGG organism pathway
Organism: Acinetobacter baumannii D1279779 (Prokaryotes > Bacteria > other Gammaproteobacteria > Acinetobacter)
The steps and any description are KEGG's general ones. This genome's genes are matched to them by orthology.

[Reaction sequence 1]
1. Choline => Betaine aldehyde. Choline + Acceptor <=> Betaine aldehyde + Reduced acceptor (R01025, EC 1.1.99.1). Catalysed by choline dehydrogenase: betA (ABD1_08790).
2. Betaine aldehyde => Betaine. Betaine aldehyde + NAD+ + H2O <=> Betaine + NADH + 2 H+ (R02565, EC 1.2.1.8). Catalysed by betaine-aldehyde dehydrogenase: betB (ABD1_08800), ydcW (ABD1_11020). Alternatively: Betaine aldehyde + NADP+ + H2O <=> Betaine + NADPH + 2 H+ (R02566, EC 1.2.1.8). Catalysed by betaine-aldehyde dehydrogenase: betB, ydcW.

[Reaction sequence 2 (genes listed for only part of it)]
1. Tetrahydrofolate <=> 5,10-Methylenetetrahydrofolate. 5,10-Methylenetetrahydrofolate + Glycine + H2O <=> Tetrahydrofolate + L-Serine (R00945, EC 2.1.2.1). Catalysed by glycine hydroxymethyltransferase: glyA (ABD1_23060).
2. 5,10-Methylenetetrahydrofolate <=> 5,10-Methenyltetrahydrofolate. 5,10-Methylenetetrahydrofolate + NADP+ <=> 5,10-Methenyltetrahydrofolate + NADPH (R01220, EC 1.5.1.5). Catalysed by methylenetetrahydrofolate dehydrogenase (NADP+) / methenyltetrahydrofolate cyclohydrolase: folD (ABD1_26270).
3. 5,10-Methenyltetrahydrofolate <=> 10-Formyltetrahydrofolate. 5,10-Methenyltetrahydrofolate + H2O <=> 10-Formyltetrahydrofolate + H+ (R01655, EC 3.5.4.9). Catalysed by methylenetetrahydrofolate dehydrogenase (NADP+) / methenyltetrahydrofolate cyclohydrolase: folD.
4. 10-Formyltetrahydrofolate <=> Tetrahydrofolate. Reaction R00943. No gene is listed for this step.

[Reaction sequence 3 (genes listed for only part of it)]
1. L-Methionine => S-Adenosyl-L-methionine. Orthophosphate + Diphosphate + S-Adenosyl-L-methionine <=> ATP + L-Methionine + H2O (R00177, EC 2.5.1.6). Catalysed by S-adenosylmethionine synthetase: metK (ABD1_15270).
2. S-Adenosyl-L-methionine => S-Adenosyl-L-homocysteine. S-Adenosyl-L-methionine + DNA cytosine <=> S-Adenosyl-L-homocysteine + 5-Methylcytosine in DNA (R04858, EC 2.1.1.37). Catalysed by DNA (cytosine-5)-methyltransferase 1: ABD1_10060, ABD1_12540.
3. S-Adenosyl-L-homocysteine => L-Homocysteine. S-Adenosyl-L-homocysteine + H2O <=> Adenosine + L-Homocysteine (R00192, EC 3.13.2.1). Catalysed by adenosylhomocysteinase: sahH (ABD1_23350).
4. L-Serine + L-Homocysteine => L-Cystathionine. Reaction R01290. No gene is listed for this step.

[Further reactions]
* 5-Methyltetrahydrofolate <=> Tetrahydrofolate. 5-Methyltetrahydrofolate + L-Homocysteine <=> Tetrahydrofolate + L-Methionine (R00946, EC 2.1.1.13). Catalysed by 5-methyltetrahydrofolate--homocysteine methyltransferase: metH (ABD1_09250).
* 5,10-Methylenetetrahydrofolate <=> Dihydrofolate. dUMP + 5,10-Methylenetetrahydrofolate <=> Dihydrofolate + dTMP (R02101, EC 2.1.1.45). Catalysed by thymidylate synthase: thyA (ABD1_04290).
* Dihydrofolate <=> Tetrahydrofolate. Tetrahydrofolate + NAD+ <=> Dihydrofolate + NADH + H+ (R00936, EC 1.5.1.3). Catalysed by dihydrofolate reductase: folA (ABD1_04280).
* Dihydrofolate <=> Tetrahydrofolate. Tetrahydrofolate + NADP+ <=> Dihydrofolate + NADPH + H+ (R00939, EC 1.5.1.3). Catalysed by dihydrofolate reductase: folA.
* 5,10-Methylenetetrahydrofolate => 5-Methyltetrahydrofolate. 5-Methyltetrahydrofolate + NAD+ <=> 5,10-Methylenetetrahydrofolate + NADH + H+ (R07168, EC 1.5.1.54). Catalysed by methylenetetrahydrofolate reductase (NADH): ABD1_17990, metF (ABD1_23360).
* Folinic acid => 5,10-Methenyltetrahydrofolate. ATP + Folinic acid + H+ <=> ADP + Orthophosphate + 5,10-Methenyltetrahydrofolate (R02301, EC 6.3.3.2). Catalysed by 5-formyltetrahydrofolate cyclo-ligase: ABD1_09900.
* 5,10-Methenyltetrahydrofolate => Tetrahydrofolate. 5'-Phosphoribosylglycinamide + 5,10-Methenyltetrahydrofolate + H2O <=> 5'-Phosphoribosyl-N-formylglycinamide + Tetrahydrofolate (R04326, EC 2.1.2.2). Catalysed by phosphoribosylglycinamide formyltransferase 1: purN (ABD1_25590).
* 10-Formyltetrahydrofolate => Tetrahydrofolate. 10-Formyltetrahydrofolate + H2O <=> Formate + Tetrahydrofolate (R00944, EC 3.5.1.10). Catalysed by formyltetrahydrofolate deformylase: purU1 (ABD1_04220).
* 10-Formyltetrahydrofolate <=> Tetrahydrofolate. 10-Formyltetrahydrofolate + 5'-Phosphoribosylglycinamide <=> Tetrahydrofolate + 5'-Phosphoribosyl-N-formylglycinamide (R04325, EC 2.1.2.2). Catalysed by phosphoribosylglycinamide formyltransferase 1: purN.
* 10-Formyltetrahydrofolate <=> Tetrahydrofolate. 10-Formyltetrahydrofolate + 1-(5'-Phosphoribosyl)-5-amino-4-imidazolecarboxamide <=> Tetrahydrofolate + 1-(5'-Phosphoribosyl)-5-formamido-4-imidazolecarboxamide (R04560, EC 2.1.2.3). Catalysed by phosphoribosylaminoimidazolecarboxamide formyltransferase / IMP cyclohydrolase: purH (ABD1_21850).
* Folate => Tetrahydrofolate. Tetrahydrofolate + 2 NAD+ <=> Folate + 2 NADH + 2 H+ (R00937, EC 1.5.1.3). Catalysed by dihydrofolate reductase: folA.
* Folate => Tetrahydrofolate. Tetrahydrofolate + 2 NADP+ <=> Folate + 2 NADPH + 2 H+ (R00940, EC 1.5.1.3). Catalysed by dihydrofolate reductase: folA.
* Folate <=> Dihydrofolate. Dihydrofolate + NAD+ <=> Folate + NADH + H+ (R02235, EC 1.5.1.3). Catalysed by dihydrofolate reductase: folA.
* Folate <=> Dihydrofolate. Dihydrofolate + NADP+ <=> Folate + NADPH + H+ (R02236, EC 1.5.1.3). Catalysed by dihydrofolate reductase: folA.

[Other genes on the map]
* acoD (ABD1_16950): dihydrolipoamide dehydrogenase [K00382; EC 1.8.1.4]
* lpd (ABD1_26510): dihydrolipoamide dehydrogenase [K00382; EC 1.8.1.4]
* lpd (ABD1_28750): dihydrolipoamide dehydrogenase [K00382; EC 1.8.1.4]
* gcvH (ABD1_15400): glycine cleavage system H protein [K02437]

This pathway is One carbon pool by folate - Acinetobacter baumannii D1279779.
KEGG pathway abad00670
Class: Metabolism > Metabolism of cofactors and vitamins

[Modules complete in this genome]
* Tetrahydrofolate biosynthesis, GTP => THF (M00126)
* Betaine biosynthesis, choline => betaine (M00555)
